Diacylglycerol O-acyltransferase 1 (gene DGAT1, UniProt O75907, HMDBP00243, locus 8q24.3); also called ACAT-related gene product 1, Diglyceride acyltransferase, Acyl-CoA retinol O-fatty-acyltransferase, ARAT, Retinol O-fatty-acyltransferase (part 45 of 114)

Organism: Homo sapiens

Pathways
De Novo Triacylglycerol Biosynthesis TG(20:3(8Z,11Z,14Z)/20:1(11Z)/20:4(8Z,11Z,14Z,17Z)) (SMP35091); De Novo Triacylglycerol Biosynthesis TG(20:3(8Z,11Z,14Z)/20:1(11Z)/20:5(5Z,8Z,11Z,14Z,17Z)) (SMP35092); De Novo Triacylglycerol Biosynthesis TG(20:3(8Z,11Z,14Z)/20:1(11Z)/22:2(13Z,16Z)) (SMP35093); De Novo Triacylglycerol Biosynthesis TG(20:3(8Z,11Z,14Z)/20:1(11Z)/22:4(7Z,10Z,13Z,16Z)) (SMP35094); De Novo Triacylglycerol Biosynthesis TG(20:3(8Z,11Z,14Z)/20:1(11Z)/22:5(4Z,7Z,10Z,13Z,16Z)) (SMP35095); De Novo Triacylglycerol Biosynthesis TG(20:3(8Z,11Z,14Z)/20:1(11Z)/22:5(7Z,10Z,13Z,16Z,19Z)) (SMP35096); De Novo Triacylglycerol Biosynthesis TG(20:3(8Z,11Z,14Z)/20:1(11Z)/22:6(4Z,7Z,10Z,13Z,16Z,19Z)) (SMP35097); De Novo Triacylglycerol Biosynthesis TG(20:3(8Z,11Z,14Z)/20:2(11Z,14Z)/18:3(9Z,12Z,15Z)) (SMP35098); De Novo Triacylglycerol Biosynthesis TG(20:3(8Z,11Z,14Z)/20:2(11Z,14Z)/18:4(6Z,9Z,12Z,15Z)) (SMP35099); De Novo Triacylglycerol Biosynthesis TG(20:3(8Z,11Z,14Z)/20:2(11Z,14Z)/20:3(8Z,11Z,14Z)) (SMP35100); De Novo Triacylglycerol Biosynthesis TG(20:3(8Z,11Z,14Z)/20:2(11Z,14Z)/20:4(5Z,8Z,11Z,14Z)) (SMP35101); De Novo Triacylglycerol Biosynthesis TG(20:3(8Z,11Z,14Z)/20:2(11Z,14Z)/20:4(8Z,11Z,14Z,17Z)) (SMP35102); De Novo Triacylglycerol Biosynthesis TG(20:3(8Z,11Z,14Z)/20:2(11Z,14Z)/20:5(5Z,8Z,11Z,14Z,17Z)) (SMP35103); De Novo Triacylglycerol Biosynthesis TG(20:3(8Z,11Z,14Z)/20:2(11Z,14Z)/22:2(13Z,16Z)) (SMP35104); De Novo Triacylglycerol Biosynthesis TG(20:3(8Z,11Z,14Z)/20:2(11Z,14Z)/22:4(7Z,10Z,13Z,16Z)) (SMP35105); De Novo Triacylglycerol Biosynthesis TG(20:3(8Z,11Z,14Z)/20:2(11Z,14Z)/22:5(4Z,7Z,10Z,13Z,16Z)) (SMP35106); De Novo Triacylglycerol Biosynthesis TG(20:3(8Z,11Z,14Z)/20:2(11Z,14Z)/22:5(7Z,10Z,13Z,16Z,19Z)) (SMP35107); De Novo Triacylglycerol Biosynthesis TG(20:3(8Z,11Z,14Z)/20:2(11Z,14Z)/22:6(4Z,7Z,10Z,13Z,16Z,19Z)) (SMP35108); De Novo Triacylglycerol Biosynthesis TG(20:3(8Z,11Z,14Z)/20:3(5Z,8Z,11Z)/18:3(9Z,12Z,15Z)) (SMP35109); De Novo Triacylglycerol Biosynthesis TG(20:3(8Z,11Z,14Z)/20:3(5Z,8Z,11Z)/18:4(6Z,9Z,12Z,15Z)) (SMP35110); De Novo Triacylglycerol Biosynthesis TG(20:3(8Z,11Z,14Z)/20:3(5Z,8Z,11Z)/20:3(8Z,11Z,14Z)) (SMP35111); De Novo Triacylglycerol Biosynthesis TG(20:3(8Z,11Z,14Z)/20:3(5Z,8Z,11Z)/20:4(5Z,8Z,11Z,14Z)) (SMP35112); De Novo Triacylglycerol Biosynthesis TG(20:3(8Z,11Z,14Z)/20:3(5Z,8Z,11Z)/20:4(8Z,11Z,14Z,17Z)) (SMP35113); De Novo Triacylglycerol Biosynthesis TG(20:3(8Z,11Z,14Z)/20:3(5Z,8Z,11Z)/20:5(5Z,8Z,11Z,14Z,17Z)) (SMP35114); De Novo Triacylglycerol Biosynthesis TG(20:3(8Z,11Z,14Z)/20:3(5Z,8Z,11Z)/22:2(13Z,16Z)) (SMP35115); De Novo Triacylglycerol Biosynthesis TG(20:3(8Z,11Z,14Z)/20:3(5Z,8Z,11Z)/22:4(7Z,10Z,13Z,16Z)) (SMP35116); De Novo Triacylglycerol Biosynthesis TG(20:3(8Z,11Z,14Z)/20:3(5Z,8Z,11Z)/22:5(4Z,7Z,10Z,13Z,16Z)) (SMP35117); De Novo Triacylglycerol Biosynthesis TG(20:3(8Z,11Z,14Z)/20:3(5Z,8Z,11Z)/22:5(7Z,10Z,13Z,16Z,19Z)) (SMP35118); De Novo Triacylglycerol Biosynthesis TG(20:3(8Z,11Z,14Z)/20:3(5Z,8Z,11Z)/22:6(4Z,7Z,10Z,13Z,16Z,19Z)) (SMP35119); De Novo Triacylglycerol Biosynthesis TG(20:3(8Z,11Z,14Z)/20:3(8Z,11Z,14Z)/18:3(9Z,12Z,15Z)) (SMP35120); De Novo Triacylglycerol Biosynthesis TG(20:3(8Z,11Z,14Z)/20:3(8Z,11Z,14Z)/18:4(6Z,9Z,12Z,15Z)) (SMP35121); De Novo Triacylglycerol Biosynthesis TG(20:3(8Z,11Z,14Z)/20:3(8Z,11Z,14Z)/20:3(8Z,11Z,14Z)) (SMP35122); De Novo Triacylglycerol Biosynthesis TG(20:3(8Z,11Z,14Z)/20:3(8Z,11Z,14Z)/20:4(5Z,8Z,11Z,14Z)) (SMP35123); De Novo Triacylglycerol Biosynthesis TG(20:3(8Z,11Z,14Z)/20:3(8Z,11Z,14Z)/20:4(8Z,11Z,14Z,17Z)) (SMP35124); De Novo Triacylglycerol Biosynthesis TG(20:3(8Z,11Z,14Z)/20:3(8Z,11Z,14Z)/20:5(5Z,8Z,11Z,14Z,17Z)) (SMP35125); De Novo Triacylglycerol Biosynthesis TG(20:3(8Z,11Z,14Z)/20:3(8Z,11Z,14Z)/22:2(13Z,16Z)) (SMP35126); De Novo Triacylglycerol Biosynthesis TG(20:3(8Z,11Z,14Z)/20:3(8Z,11Z,14Z)/22:4(7Z,10Z,13Z,16Z)) (SMP35127); De Novo Triacylglycerol Biosynthesis TG(20:3(8Z,11Z,14Z)/20:3(8Z,11Z,14Z)/22:5(4Z,7Z,10Z,13Z,16Z)) (SMP35128); De Novo Triacylglycerol Biosynthesis TG(20:3(8Z,11Z,14Z)/20:3(8Z,11Z,14Z)/22:5(7Z,10Z,13Z,16Z,19Z)) (SMP35129); De Novo Triacylglycerol Biosynthesis TG(20:3(8Z,11Z,14Z)/20:3(8Z,11Z,14Z)/22:6(4Z,7Z,10Z,13Z,16Z,19Z)) (SMP35130); De Novo Triacylglycerol Biosynthesis TG(20:3(8Z,11Z,14Z)/20:4(5Z,8Z,11Z,14Z)/18:3(9Z,12Z,15Z)) (SMP35131); De Novo Triacylglycerol Biosynthesis TG(20:3(8Z,11Z,14Z)/20:4(5Z,8Z,11Z,14Z)/18:4(6Z,9Z,12Z,15Z)) (SMP35132); De Novo Triacylglycerol Biosynthesis TG(20:3(8Z,11Z,14Z)/20:4(5Z,8Z,11Z,14Z)/20:3(8Z,11Z,14Z)) (SMP35133); De Novo Triacylglycerol Biosynthesis TG(20:3(8Z,11Z,14Z)/20:4(5Z,8Z,11Z,14Z)/20:4(5Z,8Z,11Z,14Z)) (SMP35134); De Novo Triacylglycerol Biosynthesis TG(20:3(8Z,11Z,14Z)/20:4(5Z,8Z,11Z,14Z)/20:4(8Z,11Z,14Z,17Z)) (SMP35135); De Novo Triacylglycerol Biosynthesis TG(20:3(8Z,11Z,14Z)/20:4(5Z,8Z,11Z,14Z)/20:5(5Z,8Z,11Z,14Z,17Z)) (SMP35136); De Novo Triacylglycerol Biosynthesis TG(20:3(8Z,11Z,14Z)/20:4(5Z,8Z,11Z,14Z)/22:2(13Z,16Z)) (SMP35137); De Novo Triacylglycerol Biosynthesis TG(20:3(8Z,11Z,14Z)/20:4(5Z,8Z,11Z,14Z)/22:4(7Z,10Z,13Z,16Z)) (SMP35138); De Novo Triacylglycerol Biosynthesis TG(20:3(8Z,11Z,14Z)/20:4(5Z,8Z,11Z,14Z)/22:5(4Z,7Z,10Z,13Z,16Z)) (SMP35139); De Novo Triacylglycerol Biosynthesis TG(20:3(8Z,11Z,14Z)/20:4(5Z,8Z,11Z,14Z)/22:5(7Z,10Z,13Z,16Z,19Z)) (SMP35140); De Novo Triacylglycerol Biosynthesis TG(20:3(8Z,11Z,14Z)/20:4(5Z,8Z,11Z,14Z)/22:6(4Z,7Z,10Z,13Z,16Z,19Z)) (SMP35141); De Novo Triacylglycerol Biosynthesis TG(20:3(8Z,11Z,14Z)/20:4(8Z,11Z,14Z,17Z)/18:3(9Z,12Z,15Z)) (SMP35142); De Novo Triacylglycerol Biosynthesis TG(20:3(8Z,11Z,14Z)/20:4(8Z,11Z,14Z,17Z)/18:4(6Z,9Z,12Z,15Z)) (SMP35143); De Novo Triacylglycerol Biosynthesis TG(20:3(8Z,11Z,14Z)/20:4(8Z,11Z,14Z,17Z)/20:3(8Z,11Z,14Z)) (SMP35144); De Novo Triacylglycerol Biosynthesis TG(20:3(8Z,11Z,14Z)/20:4(8Z,11Z,14Z,17Z)/20:4(5Z,8Z,11Z,14Z)) (SMP35145); De Novo Triacylglycerol Biosynthesis TG(20:3(8Z,11Z,14Z)/20:4(8Z,11Z,14Z,17Z)/20:4(8Z,11Z,14Z,17Z)) (SMP35146); De Novo Triacylglycerol Biosynthesis TG(20:3(8Z,11Z,14Z)/20:4(8Z,11Z,14Z,17Z)/20:5(5Z,8Z,11Z,14Z,17Z)) (SMP35147); De Novo Triacylglycerol Biosynthesis TG(20:3(8Z,11Z,14Z)/20:4(8Z,11Z,14Z,17Z)/22:2(13Z,16Z)) (SMP35148); De Novo Triacylglycerol Biosynthesis TG(20:3(8Z,11Z,14Z)/20:4(8Z,11Z,14Z,17Z)/22:4(7Z,10Z,13Z,16Z)) (SMP35149); De Novo Triacylglycerol Biosynthesis TG(20:3(8Z,11Z,14Z)/20:4(8Z,11Z,14Z,17Z)/22:5(4Z,7Z,10Z,13Z,16Z)) (SMP35150); De Novo Triacylglycerol Biosynthesis TG(20:3(8Z,11Z,14Z)/20:4(8Z,11Z,14Z,17Z)/22:5(7Z,10Z,13Z,16Z,19Z)) (SMP35151); De Novo Triacylglycerol Biosynthesis TG(20:3(8Z,11Z,14Z)/20:4(8Z,11Z,14Z,17Z)/22:6(4Z,7Z,10Z,13Z,16Z,19Z)) (SMP35152); De Novo Triacylglycerol Biosynthesis TG(20:3(8Z,11Z,14Z)/20:5(5Z,8Z,11Z,14Z,17Z)/18:3(9Z,12Z,15Z)) (SMP35153); De Novo Triacylglycerol Biosynthesis TG(20:3(8Z,11Z,14Z)/20:5(5Z,8Z,11Z,14Z,17Z)/18:4(6Z,9Z,12Z,15Z)) (SMP35154); De Novo Triacylglycerol Biosynthesis TG(20:3(8Z,11Z,14Z)/20:5(5Z,8Z,11Z,14Z,17Z)/20:3(8Z,11Z,14Z)) (SMP35155); De Novo Triacylglycerol Biosynthesis TG(20:3(8Z,11Z,14Z)/20:5(5Z,8Z,11Z,14Z,17Z)/20:4(5Z,8Z,11Z,14Z)) (SMP35156); De Novo Triacylglycerol Biosynthesis TG(20:3(8Z,11Z,14Z)/20:5(5Z,8Z,11Z,14Z,17Z)/20:4(8Z,11Z,14Z,17Z)) (SMP35157); De Novo Triacylglycerol Biosynthesis TG(20:3(8Z,11Z,14Z)/20:5(5Z,8Z,11Z,14Z,17Z)/20:5(5Z,8Z,11Z,14Z,17Z)) (SMP35158); De Novo Triacylglycerol Biosynthesis TG(20:3(8Z,11Z,14Z)/20:5(5Z,8Z,11Z,14Z,17Z)/22:2(13Z,16Z)) (SMP35159); De Novo Triacylglycerol Biosynthesis TG(20:3(8Z,11Z,14Z)/20:5(5Z,8Z,11Z,14Z,17Z)/22:4(7Z,10Z,13Z,16Z)) (SMP35160); De Novo Triacylglycerol Biosynthesis TG(20:3(8Z,11Z,14Z)/20:5(5Z,8Z,11Z,14Z,17Z)/22:5(4Z,7Z,10Z,13Z,16Z)) (SMP35161); De Novo Triacylglycerol Biosynthesis TG(20:3(8Z,11Z,14Z)/20:5(5Z,8Z,11Z,14Z,17Z)/22:5(7Z,10Z,13Z,16Z,19Z)) (SMP35162); De Novo Triacylglycerol Biosynthesis TG(20:3(8Z,11Z,14Z)/20:5(5Z,8Z,11Z,14Z,17Z)/22:6(4Z,7Z,10Z,13Z,16Z,19Z)) (SMP35163); De Novo Triacylglycerol Biosynthesis TG(20:3(8Z,11Z,14Z)/22:0/18:3(9Z,12Z,15Z)) (SMP35164); De Novo Triacylglycerol Biosynthesis TG(20:3(8Z,11Z,14Z)/22:0/18:4(6Z,9Z,12Z,15Z)) (SMP35165); De Novo Triacylglycerol Biosynthesis TG(20:3(8Z,11Z,14Z)/22:0/20:3(8Z,11Z,14Z)) (SMP35166); De Novo Triacylglycerol Biosynthesis TG(20:3(8Z,11Z,14Z)/22:0/20:4(5Z,8Z,11Z,14Z)) (SMP35167); De Novo Triacylglycerol Biosynthesis TG(20:3(8Z,11Z,14Z)/22:0/20:4(8Z,11Z,14Z,17Z)) (SMP35168); De Novo Triacylglycerol Biosynthesis TG(20:3(8Z,11Z,14Z)/22:0/20:5(5Z,8Z,11Z,14Z,17Z)) (SMP35169); De Novo Triacylglycerol Biosynthesis TG(20:3(8Z,11Z,14Z)/22:0/22:2(13Z,16Z)) (SMP35170); De Novo Triacylglycerol Biosynthesis TG(20:3(8Z,11Z,14Z)/22:0/22:4(7Z,10Z,13Z,16Z)) (SMP35171); De Novo Triacylglycerol Biosynthesis TG(20:3(8Z,11Z,14Z)/22:0/22:5(4Z,7Z,10Z,13Z,16Z)) (SMP35172); De Novo Triacylglycerol Biosynthesis TG(20:3(8Z,11Z,14Z)/22:0/22:5(7Z,10Z,13Z,16Z,19Z)) (SMP35173); De Novo Triacylglycerol Biosynthesis TG(20:3(8Z,11Z,14Z)/22:0/22:6(4Z,7Z,10Z,13Z,16Z,19Z)) (SMP35174); De Novo Triacylglycerol Biosynthesis TG(20:3(8Z,11Z,14Z)/22:1(13Z)/18:3(9Z,12Z,15Z)) (SMP35175); De Novo Triacylglycerol Biosynthesis TG(20:3(8Z,11Z,14Z)/22:1(13Z)/18:4(6Z,9Z,12Z,15Z)) (SMP35176); De Novo Triacylglycerol Biosynthesis TG(20:3(8Z,11Z,14Z)/22:1(13Z)/20:3(8Z,11Z,14Z)) (SMP35177); De Novo Triacylglycerol Biosynthesis TG(20:3(8Z,11Z,14Z)/22:1(13Z)/20:4(5Z,8Z,11Z,14Z)) (SMP35178); De Novo Triacylglycerol Biosynthesis TG(20:3(8Z,11Z,14Z)/22:1(13Z)/20:4(8Z,11Z,14Z,17Z)) (SMP35179); De Novo Triacylglycerol Biosynthesis TG(20:3(8Z,11Z,14Z)/22:1(13Z)/20:5(5Z,8Z,11Z,14Z,17Z)) (SMP35180); De Novo Triacylglycerol Biosynthesis TG(20:3(8Z,11Z,14Z)/22:1(13Z)/22:2(13Z,16Z)) (SMP35181); De Novo Triacylglycerol Biosynthesis TG(20:3(8Z,11Z,14Z)/22:1(13Z)/22:4(7Z,10Z,13Z,16Z)) (SMP35182); De Novo Triacylglycerol Biosynthesis TG(20:3(8Z,11Z,14Z)/22:1(13Z)/22:5(4Z,7Z,10Z,13Z,16Z)) (SMP35183); De Novo Triacylglycerol Biosynthesis TG(20:3(8Z,11Z,14Z)/22:1(13Z)/22:5(7Z,10Z,13Z,16Z,19Z)) (SMP35184); De Novo Triacylglycerol Biosynthesis TG(20:3(8Z,11Z,14Z)/22:1(13Z)/22:6(4Z,7Z,10Z,13Z,16Z,19Z)) (SMP35185); De Novo Triacylglycerol Biosynthesis TG(20:3(8Z,11Z,14Z)/22:2(13Z,16Z)/18:3(9Z,12Z,15Z)) (SMP35186); De Novo Triacylglycerol Biosynthesis TG(20:3(8Z,11Z,14Z)/22:2(13Z,16Z)/18:4(6Z,9Z,12Z,15Z)) (SMP35187); De Novo Triacylglycerol Biosynthesis TG(20:3(8Z,11Z,14Z)/22:2(13Z,16Z)/20:3(8Z,11Z,14Z)) (SMP35188); De Novo Triacylglycerol Biosynthesis TG(20:3(8Z,11Z,14Z)/22:2(13Z,16Z)/20:4(5Z,8Z,11Z,14Z)) (SMP35189); De Novo Triacylglycerol Biosynthesis TG(20:3(8Z,11Z,14Z)/22:2(13Z,16Z)/20:4(8Z,11Z,14Z,17Z)) (SMP35190); De Novo Triacylglycerol Biosynthesis TG(20:3(8Z,11Z,14Z)/22:2(13Z,16Z)/20:5(5Z,8Z,11Z,14Z,17Z)) (SMP35191); De Novo Triacylglycerol Biosynthesis TG(20:3(8Z,11Z,14Z)/22:2(13Z,16Z)/22:2(13Z,16Z)) (SMP35192); De Novo Triacylglycerol Biosynthesis TG(20:3(8Z,11Z,14Z)/22:2(13Z,16Z)/22:4(7Z,10Z,13Z,16Z)) (SMP35193); De Novo Triacylglycerol Biosynthesis TG(20:3(8Z,11Z,14Z)/22:2(13Z,16Z)/22:5(4Z,7Z,10Z,13Z,16Z)) (SMP35194); De Novo Triacylglycerol Biosynthesis TG(20:3(8Z,11Z,14Z)/22:2(13Z,16Z)/22:5(7Z,10Z,13Z,16Z,19Z)) (SMP35195); De Novo Triacylglycerol Biosynthesis TG(20:3(8Z,11Z,14Z)/22:2(13Z,16Z)/22:6(4Z,7Z,10Z,13Z,16Z,19Z)) (SMP35196); De Novo Triacylglycerol Biosynthesis TG(20:3(8Z,11Z,14Z)/22:4(7Z,10Z,13Z,16Z)/18:3(9Z,12Z,15Z)) (SMP35197); De Novo Triacylglycerol Biosynthesis TG(20:3(8Z,11Z,14Z)/22:4(7Z,10Z,13Z,16Z)/18:4(6Z,9Z,12Z,15Z)) (SMP35198); De Novo Triacylglycerol Biosynthesis TG(20:3(8Z,11Z,14Z)/22:4(7Z,10Z,13Z,16Z)/20:3(8Z,11Z,14Z)) (SMP35199); De Novo Triacylglycerol Biosynthesis TG(20:3(8Z,11Z,14Z)/22:4(7Z,10Z,13Z,16Z)/20:4(5Z,8Z,11Z,14Z)) (SMP35200); De Novo Triacylglycerol Biosynthesis TG(20:3(8Z,11Z,14Z)/22:4(7Z,10Z,13Z,16Z)/20:4(8Z,11Z,14Z,17Z)) (SMP35201); De Novo Triacylglycerol Biosynthesis TG(20:3(8Z,11Z,14Z)/22:4(7Z,10Z,13Z,16Z)/20:5(5Z,8Z,11Z,14Z,17Z)) (SMP35202); De Novo Triacylglycerol Biosynthesis TG(20:3(8Z,11Z,14Z)/22:4(7Z,10Z,13Z,16Z)/22:2(13Z,16Z)) (SMP35203); De Novo Triacylglycerol Biosynthesis TG(20:3(8Z,11Z,14Z)/22:4(7Z,10Z,13Z,16Z)/22:4(7Z,10Z,13Z,16Z)) (SMP35204); De Novo Triacylglycerol Biosynthesis TG(20:3(8Z,11Z,14Z)/22:4(7Z,10Z,13Z,16Z)/22:5(4Z,7Z,10Z,13Z,16Z)) (SMP35205); De Novo Triacylglycerol Biosynthesis TG(20:3(8Z,11Z,14Z)/22:4(7Z,10Z,13Z,16Z)/22:5(7Z,10Z,13Z,16Z,19Z)) (SMP35206); De Novo Triacylglycerol Biosynthesis TG(20:3(8Z,11Z,14Z)/22:4(7Z,10Z,13Z,16Z)/22:6(4Z,7Z,10Z,13Z,16Z,19Z)) (SMP35207); De Novo Triacylglycerol Biosynthesis TG(20:3(8Z,11Z,14Z)/22:5(4Z,7Z,10Z,13Z,16Z)/18:3(9Z,12Z,15Z)) (SMP35208); De Novo Triacylglycerol Biosynthesis TG(20:3(8Z,11Z,14Z)/22:5(4Z,7Z,10Z,13Z,16Z)/18:4(6Z,9Z,12Z,15Z)) (SMP35209); De Novo Triacylglycerol Biosynthesis TG(20:3(8Z,11Z,14Z)/22:5(4Z,7Z,10Z,13Z,16Z)/20:3(8Z,11Z,14Z)) (SMP35210); De Novo Triacylglycerol Biosynthesis TG(20:3(8Z,11Z,14Z)/22:5(4Z,7Z,10Z,13Z,16Z)/20:4(5Z,8Z,11Z,14Z)) (SMP35211); De Novo Triacylglycerol Biosynthesis TG(20:3(8Z,11Z,14Z)/22:5(4Z,7Z,10Z,13Z,16Z)/20:4(8Z,11Z,14Z,17Z)) (SMP35212); De Novo Triacylglycerol Biosynthesis TG(20:3(8Z,11Z,14Z)/22:5(4Z,7Z,10Z,13Z,16Z)/20:5(5Z,8Z,11Z,14Z,17Z)) (SMP35213); De Novo Triacylglycerol Biosynthesis TG(20:3(8Z,11Z,14Z)/22:5(4Z,7Z,10Z,13Z,16Z)/22:2(13Z,16Z)) (SMP35214); De Novo Triacylglycerol Biosynthesis TG(20:3(8Z,11Z,14Z)/22:5(4Z,7Z,10Z,13Z,16Z)/22:4(7Z,10Z,13Z,16Z)) (SMP35215); De Novo Triacylglycerol Biosynthesis TG(20:3(8Z,11Z,14Z)/22:5(4Z,7Z,10Z,13Z,16Z)/22:5(4Z,7Z,10Z,13Z,16Z)) (SMP35216); De Novo Triacylglycerol Biosynthesis TG(20:3(8Z,11Z,14Z)/22:5(4Z,7Z,10Z,13Z,16Z)/22:5(7Z,10Z,13Z,16Z,19Z)) (SMP35217); De Novo Triacylglycerol Biosynthesis TG(20:3(8Z,11Z,14Z)/22:5(4Z,7Z,10Z,13Z,16Z)/22:6(4Z,7Z,10Z,13Z,16Z,19Z)) (SMP35218); De Novo Triacylglycerol Biosynthesis TG(20:3(8Z,11Z,14Z)/22:5(7Z,10Z,13Z,16Z,19Z)/18:3(9Z,12Z,15Z)) (SMP35219); De Novo Triacylglycerol Biosynthesis TG(20:3(8Z,11Z,14Z)/22:5(7Z,10Z,13Z,16Z,19Z)/18:4(6Z,9Z,12Z,15Z)) (SMP35220); De Novo Triacylglycerol Biosynthesis TG(20:3(8Z,11Z,14Z)/22:5(7Z,10Z,13Z,16Z,19Z)/20:3(8Z,11Z,14Z)) (SMP35221); De Novo Triacylglycerol Biosynthesis TG(20:3(8Z,11Z,14Z)/22:5(7Z,10Z,13Z,16Z,19Z)/20:4(5Z,8Z,11Z,14Z)) (SMP35222); De Novo Triacylglycerol Biosynthesis TG(20:3(8Z,11Z,14Z)/22:5(7Z,10Z,13Z,16Z,19Z)/20:4(8Z,11Z,14Z,17Z)) (SMP35223); De Novo Triacylglycerol Biosynthesis TG(20:3(8Z,11Z,14Z)/22:5(7Z,10Z,13Z,16Z,19Z)/20:5(5Z,8Z,11Z,14Z,17Z)) (SMP35224); De Novo Triacylglycerol Biosynthesis TG(20:3(8Z,11Z,14Z)/22:5(7Z,10Z,13Z,16Z,19Z)/22:2(13Z,16Z)) (SMP35225); De Novo Triacylglycerol Biosynthesis TG(20:3(8Z,11Z,14Z)/22:5(7Z,10Z,13Z,16Z,19Z)/22:4(7Z,10Z,13Z,16Z)) (SMP35226); De Novo Triacylglycerol Biosynthesis TG(20:3(8Z,11Z,14Z)/22:5(7Z,10Z,13Z,16Z,19Z)/22:5(4Z,7Z,10Z,13Z,16Z)) (SMP35227); De Novo Triacylglycerol Biosynthesis TG(20:3(8Z,11Z,14Z)/22:5(7Z,10Z,13Z,16Z,19Z)/22:5(7Z,10Z,13Z,16Z,19Z)) (SMP35228); De Novo Triacylglycerol Biosynthesis TG(20:3(8Z,11Z,14Z)/22:5(7Z,10Z,13Z,16Z,19Z)/22:6(4Z,7Z,10Z,13Z,16Z,19Z)) (SMP35229); De Novo Triacylglycerol Biosynthesis TG(20:3(8Z,11Z,14Z)/22:6(4Z,7Z,10Z,13Z,16Z,19Z)/18:3(9Z,12Z,15Z)) (SMP35230); De Novo Triacylglycerol Biosynthesis TG(20:3(8Z,11Z,14Z)/22:6(4Z,7Z,10Z,13Z,16Z,19Z)/18:4(6Z,9Z,12Z,15Z)) (SMP35231); De Novo Triacylglycerol Biosynthesis TG(20:3(8Z,11Z,14Z)/22:6(4Z,7Z,10Z,13Z,16Z,19Z)/20:3(8Z,11Z,14Z)) (SMP35232); De Novo Triacylglycerol Biosynthesis TG(20:3(8Z,11Z,14Z)/22:6(4Z,7Z,10Z,13Z,16Z,19Z)/20:4(5Z,8Z,11Z,14Z)) (SMP35233); De Novo Triacylglycerol Biosynthesis TG(20:3(8Z,11Z,14Z)/22:6(4Z,7Z,10Z,13Z,16Z,19Z)/20:4(8Z,11Z,14Z,17Z)) (SMP35234); De Novo Triacylglycerol Biosynthesis TG(20:3(8Z,11Z,14Z)/22:6(4Z,7Z,10Z,13Z,16Z,19Z)/20:5(5Z,8Z,11Z,14Z,17Z)) (SMP35235); De Novo Triacylglycerol Biosynthesis TG(20:3(8Z,11Z,14Z)/22:6(4Z,7Z,10Z,13Z,16Z,19Z)/22:2(13Z,16Z)) (SMP35236); De Novo Triacylglycerol Biosynthesis TG(20:3(8Z,11Z,14Z)/22:6(4Z,7Z,10Z,13Z,16Z,19Z)/22:4(7Z,10Z,13Z,16Z)) (SMP35237); De Novo Triacylglycerol Biosynthesis TG(20:3(8Z,11Z,14Z)/22:6(4Z,7Z,10Z,13Z,16Z,19Z)/22:5(4Z,7Z,10Z,13Z,16Z)) (SMP35238); De Novo Triacylglycerol Biosynthesis TG(20:3(8Z,11Z,14Z)/22:6(4Z,7Z,10Z,13Z,16Z,19Z)/22:5(7Z,10Z,13Z,16Z,19Z)) (SMP35239); De Novo Triacylglycerol Biosynthesis TG(20:3(8Z,11Z,14Z)/22:6(4Z,7Z,10Z,13Z,16Z,19Z)/22:6(4Z,7Z,10Z,13Z,16Z,19Z)) (SMP35240); De Novo Triacylglycerol Biosynthesis TG(20:3(8Z,11Z,14Z)/24:0/18:3(9Z,12Z,15Z)) (SMP35241); De Novo Triacylglycerol Biosynthesis TG(20:3(8Z,11Z,14Z)/24:0/18:4(6Z,9Z,12Z,15Z)) (SMP35242); De Novo Triacylglycerol Biosynthesis TG(20:3(8Z,11Z,14Z)/24:0/20:3(8Z,11Z,14Z)) (SMP35243); De Novo Triacylglycerol Biosynthesis TG(20:3(8Z,11Z,14Z)/24:0/20:4(5Z,8Z,11Z,14Z)) (SMP35244); De Novo Triacylglycerol Biosynthesis TG(20:3(8Z,11Z,14Z)/24:0/20:4(8Z,11Z,14Z,17Z)) (SMP35245); De Novo Triacylglycerol Biosynthesis TG(20:3(8Z,11Z,14Z)/24:0/20:5(5Z,8Z,11Z,14Z,17Z)) (SMP35246); De Novo Triacylglycerol Biosynthesis TG(20:3(8Z,11Z,14Z)/24:0/22:2(13Z,16Z)) (SMP35247); De Novo Triacylglycerol Biosynthesis TG(20:3(8Z,11Z,14Z)/24:0/22:4(7Z,10Z,13Z,16Z)) (SMP35248); De Novo Triacylglycerol Biosynthesis TG(20:3(8Z,11Z,14Z)/24:0/22:5(4Z,7Z,10Z,13Z,16Z)) (SMP35249); De Novo Triacylglycerol Biosynthesis TG(20:3(8Z,11Z,14Z)/24:0/22:5(7Z,10Z,13Z,16Z,19Z)) (SMP35250); De Novo Triacylglycerol Biosynthesis TG(20:3(8Z,11Z,14Z)/24:0/22:6(4Z,7Z,10Z,13Z,16Z,19Z)) (SMP35251); De Novo Triacylglycerol Biosynthesis TG(20:3(8Z,11Z,14Z)/24:1(15Z)/18:3(9Z,12Z,15Z)) (SMP35252); De Novo Triacylglycerol Biosynthesis TG(20:3(8Z,11Z,14Z)/24:1(15Z)/18:4(6Z,9Z,12Z,15Z)) (SMP35253); De Novo Triacylglycerol Biosynthesis TG(20:3(8Z,11Z,14Z)/24:1(15Z)/20:3(8Z,11Z,14Z)) (SMP35254); De Novo Triacylglycerol Biosynthesis TG(20:3(8Z,11Z,14Z)/24:1(15Z)/20:4(5Z,8Z,11Z,14Z)) (SMP35255); De Novo Triacylglycerol Biosynthesis TG(20:3(8Z,11Z,14Z)/24:1(15Z)/20:4(8Z,11Z,14Z,17Z)) (SMP35256); De Novo Triacylglycerol Biosynthesis TG(20:3(8Z,11Z,14Z)/24:1(15Z)/20:5(5Z,8Z,11Z,14Z,17Z)) (SMP35257); De Novo Triacylglycerol Biosynthesis TG(20:3(8Z,11Z,14Z)/24:1(15Z)/22:2(13Z,16Z)) (SMP35258); De Novo Triacylglycerol Biosynthesis TG(20:3(8Z,11Z,14Z)/24:1(15Z)/22:4(7Z,10Z,13Z,16Z)) (SMP35259); De Novo Triacylglycerol Biosynthesis TG(20:3(8Z,11Z,14Z)/24:1(15Z)/22:5(4Z,7Z,10Z,13Z,16Z)) (SMP35260); De Novo Triacylglycerol Biosynthesis TG(20:3(8Z,11Z,14Z)/24:1(15Z)/22:5(7Z,10Z,13Z,16Z,19Z)) (SMP35261); De Novo Triacylglycerol Biosynthesis TG(20:3(8Z,11Z,14Z)/24:1(15Z)/22:6(4Z,7Z,10Z,13Z,16Z,19Z)) (SMP35262); De Novo Triacylglycerol Biosynthesis TG(20:4(5Z,8Z,11Z,14Z)/14:0/18:3(9Z,12Z,15Z)) (SMP16130); De Novo Triacylglycerol Biosynthesis TG(20:4(5Z,8Z,11Z,14Z)/14:0/18:4(6Z,9Z,12Z,15Z)) (SMP24724); De Novo Triacylglycerol Biosynthesis TG(20:4(5Z,8Z,11Z,14Z)/14:0/20:4(5Z,8Z,11Z,14Z)) (SMP16131); De Novo Triacylglycerol Biosynthesis TG(20:4(5Z,8Z,11Z,14Z)/14:0/20:4(8Z,11Z,14Z,17Z)) (SMP24725); De Novo Triacylglycerol Biosynthesis TG(20:4(5Z,8Z,11Z,14Z)/14:0/20:5(5Z,8Z,11Z,14Z,17Z)) (SMP24726); De Novo Triacylglycerol Biosynthesis TG(20:4(5Z,8Z,11Z,14Z)/14:0/22:2(13Z,16Z)) (SMP24721); De Novo Triacylglycerol Biosynthesis TG(20:4(5Z,8Z,11Z,14Z)/14:0/22:4(7Z,10Z,13Z,16Z)) (SMP24722); De Novo Triacylglycerol Biosynthesis TG(20:4(5Z,8Z,11Z,14Z)/14:0/22:5(4Z,7Z,10Z,13Z,16Z)) (SMP24723); De Novo Triacylglycerol Biosynthesis TG(20:4(5Z,8Z,11Z,14Z)/14:0/22:5(7Z,10Z,13Z,16Z,19Z)) (SMP24727); De Novo Triacylglycerol Biosynthesis TG(20:4(5Z,8Z,11Z,14Z)/14:0/22:6(4Z,7Z,10Z,13Z,16Z,19Z)) (SMP24728); De Novo Triacylglycerol Biosynthesis TG(20:4(5Z,8Z,11Z,14Z)/14:1(9Z)/18:3(9Z,12Z,15Z)) (SMP24791); De Novo Triacylglycerol Biosynthesis TG(20:4(5Z,8Z,11Z,14Z)/14:1(9Z)/18:4(6Z,9Z,12Z,15Z)) (SMP24792); De Novo Triacylglycerol Biosynthesis TG(20:4(5Z,8Z,11Z,14Z)/14:1(9Z)/20:4(5Z,8Z,11Z,14Z)) (SMP24787); De Novo Triacylglycerol Biosynthesis TG(20:4(5Z,8Z,11Z,14Z)/14:1(9Z)/20:4(8Z,11Z,14Z,17Z)) (SMP24793); De Novo Triacylglycerol Biosynthesis TG(20:4(5Z,8Z,11Z,14Z)/14:1(9Z)/20:5(5Z,8Z,11Z,14Z,17Z)) (SMP24794); De Novo Triacylglycerol Biosynthesis TG(20:4(5Z,8Z,11Z,14Z)/14:1(9Z)/22:2(13Z,16Z)) (SMP24788); De Novo Triacylglycerol Biosynthesis TG(20:4(5Z,8Z,11Z,14Z)/14:1(9Z)/22:4(7Z,10Z,13Z,16Z)) (SMP24789); De Novo Triacylglycerol Biosynthesis TG(20:4(5Z,8Z,11Z,14Z)/14:1(9Z)/22:5(4Z,7Z,10Z,13Z,16Z)) (SMP24790); De Novo Triacylglycerol Biosynthesis TG(20:4(5Z,8Z,11Z,14Z)/14:1(9Z)/22:5(7Z,10Z,13Z,16Z,19Z)) (SMP24795); De Novo Triacylglycerol Biosynthesis TG(20:4(5Z,8Z,11Z,14Z)/14:1(9Z)/22:6(4Z,7Z,10Z,13Z,16Z,19Z)) (SMP24796); De Novo Triacylglycerol Biosynthesis TG(20:4(5Z,8Z,11Z,14Z)/15:0/18:3(9Z,12Z,15Z)) (SMP24733); De Novo Triacylglycerol Biosynthesis TG(20:4(5Z,8Z,11Z,14Z)/15:0/18:4(6Z,9Z,12Z,15Z)) (SMP24734); De Novo Triacylglycerol Biosynthesis TG(20:4(5Z,8Z,11Z,14Z)/15:0/20:4(5Z,8Z,11Z,14Z)) (SMP24729); De Novo Triacylglycerol Biosynthesis TG(20:4(5Z,8Z,11Z,14Z)/15:0/20:4(8Z,11Z,14Z,17Z)) (SMP24735); De Novo Triacylglycerol Biosynthesis TG(20:4(5Z,8Z,11Z,14Z)/15:0/20:5(5Z,8Z,11Z,14Z,17Z)) (SMP24736); De Novo Triacylglycerol Biosynthesis TG(20:4(5Z,8Z,11Z,14Z)/15:0/22:2(13Z,16Z)) (SMP24730); De Novo Triacylglycerol Biosynthesis TG(20:4(5Z,8Z,11Z,14Z)/15:0/22:4(7Z,10Z,13Z,16Z)) (SMP24731); De Novo Triacylglycerol Biosynthesis TG(20:4(5Z,8Z,11Z,14Z)/15:0/22:5(4Z,7Z,10Z,13Z,16Z)) (SMP24732)